Path2Models BMID000000140271: Reactions with no subsystem (part 4 of 6)
Organism: Ferrimonas balearica (strain DSM 9799 / CCM 4581 / PAT)
799 reactions and 587 genes.

387. MNXR36924_i, EC 3.4.13.21
   an L-amino acid + L-aspartate(1-) ⇌ a dipetide with aspartate at N-terminal + H2O  (intracellular)
   Genes: MetaCyc_GHY2_1423_MONOMER

388. MNXR37938_i, EC 3.4.19.-
   aspartate(1-) + an L-amino acid ⇌ β-aspartyl dipeptide + H2O  (intracellular)
   Genes: MetaCyc_GHY2_2324_MONOMER

389. MNXR61741_i, EC 3.4.11.-, 3.4.11.13, 3.4.11.22, 3.4.11.23
   H2O + protein polypeptide chain ⇌ an L-amino acid + a peptide  (intracellular)
   Genes: MetaCyc_GHY2_3342_MONOMER

390. MNXR61746_i, EC 3.4.11.4
   H2O + tripeptide ⇌ an L-amino acid + dipeptide  (intracellular)
   Genes: MetaCyc_GHY2_1031_MONOMER

391. MNXR36926_i, EC 3.4.13.9
   L-proline + an L-amino acid ⇌ a dipeptide with proline at carboxy terminal + H2O  (intracellular)
   Genes: MetaCyc_GHY2_13_MONOMER

392. MNXR61958_i, EC 2.3.2.2
   5-L-glutamyl amino acid + a peptide ⇌ a (5-L-glutamyl)-L-peptide + an L-amino acid  (intracellular)
   Genes: MetaCyc_GHY2_1554_MONOMER or MetaCyc_GHY2_2655_MONOMER or MetaCyc_GHY2_3191_MONOMER

393. MNXR61756_i, EC 3.4.14.2, 3.4.14.4, 3.4.15.1, 3.4.15.4, 3.4.15.5
   H2O + oligopeptide ⇌ a peptide + dipeptide  (intracellular)
   Genes: MetaCyc_GHY2_1360_MONOMER or MetaCyc_GHY2_3307_MONOMER

394. MNXR61757_i, EC 3.4.14.5
   H2O + polypeptide ⇌ a peptide + dipeptide  (intracellular)
   Genes: MetaCyc_GHY2_3253_MONOMER

395. MNXR61807_i, EC 3.4.24.-, 3.4.24.55, 3.4.24.76, 3.4.24.77
   H2O + protein polypeptide chain ⇌ a peptide  (intracellular)
   Genes: MetaCyc_GHY2_543_MONOMER or MetaCyc_GHY2_544_MONOMER or MetaCyc_GHY2_964_MONOMER

396. MNXR61783_i, EC 3.4.21.83, 3.4.24.16, 3.4.24.70
   oligopeptide ⇌ a peptide  (intracellular)
   Genes: MetaCyc_GHY2_543_MONOMER or MetaCyc_GHY2_544_MONOMER or MetaCyc_GHY2_964_MONOMER or MetaCyc_GHY2_63_MONOMER

397. MNXR61801_i, EC 3.4.23.43
   a cleaved type IV prepillin + a peptide ⇌ a type IV prepillin  (intracellular)
   Genes: MetaCyc_GHY2_380_MONOMER

398. MNXR61809_i, EC 3.4.24.57
   H2O + a O-sialoglycoprotein ⇌ a peptide  (intracellular)
   Genes: MetaCyc_GHY2_3402_MONOMER

399. MNXR61805_i, EC 3.4.24.3, 3.4.24.7
   a peptide ⇌ a collagen  (intracellular)
   Genes: MetaCyc_GHY2_27_MONOMER

400. MNXR24870_i, EC 2.7.7.59
   diphosphate(3-) + a uridylylated PII protein ⇌ a PII protein + UTP (3-)  (intracellular)
   Genes: MetaCyc_GHY2_995_MONOMER

401. MNXR63932_i, EC 2.7.7.41
   H(+) + a 1,2-diacylglycerol-3-phosphate + CTP(3-) ⇌ diphosphate(3-) + a CDP-2,3,4-saturated-diacylglycerol  (intracellular)
   Genes: MetaCyc_GHY2_1002_MONOMER

402. MNXR36946_i, EC 3.6.1.19
   H2O + ribonucleoside triphosphate ⇌ H(+) + diphosphate(3-) + a nucleoside monophosphate  (intracellular)
   Genes: MetaCyc_GHY2_3077_MONOMER

403. MNXR61655_i, EC 3.1.26.4
   H2O + a RNA-DNA hybrid ⇌ DNA + a nucleoside monophosphate  (intracellular)
   Genes: MetaCyc_GHY2_2355_MONOMER or MetaCyc_GHY2_3176_MONOMER or MetaCyc_GHY2_1011_MONOMER or MetaCyc_GHY2_1513_MONOMER

404. 5'-ribonucleotide phosphohydrolase (MNXR36394_i), EC 3.1.3.31, 3.1.3.5
   H2O + a nucleoside monophosphate ⇌ ribonucleoside + phosphate  (intracellular)
   Genes: MetaCyc_GHY2_744_MONOMER or MetaCyc_GHY2_888_MONOMER or MetaCyc_GHY2_2462_MONOMER

405. MNXR37944_i, EC 3.1.13.1
   a tRNA precursor with a 5' extension and a long 3' trailer ⇌ a tRNA precursor with a 5' extension + a nucleoside monophosphate  (intracellular)
   Genes: MetaCyc_GHY2_548_MONOMER or MetaCyc_GHY2_3488_MONOMER

406. MNXR24308_i, EC 3.1.26.5
   a tRNA precursor with a 5' extension ⇌ a single-stranded RNA + an uncharged tRNA  (intracellular)
   Genes: MetaCyc_GHY2_3947_MONOMER

407. MNXR19663_i, EC 3.1.26.3
   RNase III mRNA processing substrate ⇌ RNase III processing product mRNA + 2 a single-stranded RNA  (intracellular)
   Genes: MetaCyc_GHY2_764_MONOMER

408. MNXR61664_i, EC 3.1.26.-, 3.1.27.6
   messenger RNA ⇌ 2 a single-stranded RNA  (intracellular)
   Genes: MetaCyc_GHY2_2355_MONOMER

409. MNXR19665_i, EC 3.1.26.5
   a tRNA precursor with a 5' extension and a short 3' extension ⇌ a single-stranded RNA + a tRNA precursor with a short 3' extension  (intracellular)
   Genes: MetaCyc_GHY2_3947_MONOMER

410. MNXR19661_i, EC 3.1.26.12
   RNase E degradation substrate mRNA ⇌ a single-stranded RNA  (intracellular)
   Genes: MetaCyc_GHY2_1432_MONOMER

411. MNXR24321_i, EC 3.1.26.12
   RNase E mRNA processing substrate ⇌ RNase E processing product mRNA + a single-stranded RNA  (intracellular)
   Genes: MetaCyc_GHY2_1432_MONOMER

412. MNXR24322_i, EC 3.1.26.12
   5S rRNA + 2 a single-stranded RNA ⇌ 9S rRNA  (intracellular)
   Genes: MetaCyc_GHY2_1432_MONOMER

413. MNXR24323_i, EC 3.1.26.12
   RNase G degradation substrate mRNA ⇌ 2 a single-stranded RNA  (intracellular)
   Genes: MetaCyc_GHY2_1432_MONOMER

414. MNXR38000_i, EC 2.7.7.56
   ribonucleoside diphosphate + an uncharged tRNA ⇌ a tRNA precursor with a short 3' extension + phosphate  (intracellular)
   Genes: MetaCyc_GHY2_132_MONOMER

415. MNXR38002_i, EC 3.1.13.5
   a tRNA precursor with a short 3' extension ⇌ an uncharged tRNA + a nucleoside monophosphate  (intracellular)
   Genes: MetaCyc_GHY2_1771_MONOMER

416. MNXR37998_i, EC 3.1.13.1
   a tRNA precursor with a 5' extension and a long 3' trailer ⇌ a tRNA precursor with a 5' extension and a short 3' extension + a nucleoside monophosphate  (intracellular)
   Genes: MetaCyc_GHY2_548_MONOMER or MetaCyc_GHY2_3488_MONOMER

417. MNXR37999_i, EC 2.7.7.56
   ribonucleoside diphosphate + a tRNA precursor with a 5' extension ⇌ a tRNA precursor with a 5' extension and a short 3' extension + phosphate  (intracellular)
   Genes: MetaCyc_GHY2_132_MONOMER

418. MNXR24313_i, EC 3.1.26.12
   a polycistronic tRNA precursor ⇌ a tRNA precursor with a 5' extension and a short 3' extension + a polycistronic tRNA precursor  (intracellular)
   Genes: MetaCyc_GHY2_1432_MONOMER

419. MNXR38001_i, EC 3.1.13.5
   a tRNA precursor with a 5' extension and a short 3' extension ⇌ a tRNA precursor with a 5' extension + a nucleoside monophosphate  (intracellular)
   Genes: MetaCyc_GHY2_1771_MONOMER

420. MNXR38004_i, EC 3.1.13.1
   a nucleoside monophosphate ⇌ mutated tRNA  (intracellular)
   Genes: MetaCyc_GHY2_548_MONOMER or MetaCyc_GHY2_3488_MONOMER

421. MNXR36848_i, EC 3.1.13.1
   a nucleoside monophosphate ⇌ RNase II degradation substrate mRNA  (intracellular)
   Genes: MetaCyc_GHY2_548_MONOMER or MetaCyc_GHY2_3488_MONOMER

422. MNXR61634_i, EC 3.1.11.1
   H2O + DNA ⇌ DNA + a nucleoside monophosphate  (intracellular)
   Genes: MetaCyc_GHY2_1447_MONOMER or MetaCyc_GHY2_2922_MONOMER

423. MNXR61637_i, EC 3.1.11.6
   H2O + single-stranded DNA ⇌ a single-stranded oligodeoxyribonucleotide + a nucleoside monophosphate  (intracellular)
   Genes: MetaCyc_GHY2_921_MONOMER or MetaCyc_GHY2_2860_MONOMER

424. MNXR61640_i, EC 3.1.13.5
   a nucleoside monophosphate + polynucleotide ⇌ a tRNA precursor  (intracellular)
   Genes: MetaCyc_GHY2_1771_MONOMER

425. MNXR24844_i, EC 2.7.7.72
   ATP + a tRNA precursor + 2 CTP(3-) ⇌ 3 diphosphate(3-) + a tRNA containing a 3' CCA end  (intracellular)
   Genes: MetaCyc_GHY2_3397_MONOMER

426. MNXR9934_i, EC 3.5.4.25, 3.6.1.-, 3.6.1.19, 3.6.1.55, 3.6.1.56
   H2O + 8-oxo-GTP ⇌ H(+) + diphosphate(3-) + 8-oxo-GMP  (intracellular)

427. MNXR22341_i, EC 6.2.1.3
   diphosphate(3-) + AMP + 3-[(3aS,4S,7aS)-7a-methyl-1,5-dioxo-octahydro-1H-inden-4-yl]propanoyl-CoA ⇌ CoA + ATP + 9,17-dioxo-1,2,3,4,10,19-hexanorandrostan-5-oate  (intracellular)

428. MNXR63196_i, EC 6.3.4.19
   2 H(+) + diphosphate(3-) + AMP + a [tRNAIle2]-2-lysidine34 ⇌ a [tRNAIle2]-cytidine34 + ATP + L-lysinium(1+)  (intracellular)
   Genes: MetaCyc_GHY2_1014_MONOMER

429. diphosphate phosphohydrolase (MNXR4373_i), EC 3.6.1.1
   H(+) + 2 phosphate ⇌ diphosphate(3-) + H2O  (intracellular)
   Genes: MetaCyc_GHY2_603_MONOMER

430. MNXR20434_i, EC 2.7.7.42
   ATP + a glutamine synthase ⇌ diphosphate(3-) + adenylyl-glutamine synthase  (intracellular)
   Genes: MetaCyc_GHY2_583_MONOMER

431. MNXR63935_i, EC 2.5.1.75
   Dimethylallyl diphosphate + polynucleotide ⇌ diphosphate(3-) + a tRNA containing N6-dimethylallyladenosine  (intracellular)
   Genes: MetaCyc_GHY2_540_MONOMER

432. MNXR61858_i, EC 6.2.1.3
   diphosphate(3-) + AMP + a 2,3,4-saturated fatty acyl CoA ⇌ CoA + ATP + a 2,3,4-saturated fatty acid  (intracellular)
   Genes: MetaCyc_GHY2_1773_MONOMER

433. MNXR64197_i, EC 3.1.2.2
   H2O + a 2,3,4-saturated fatty acyl CoA ⇌ H(+) + CoA + a 2,3,4-saturated fatty acid  (intracellular)

434. MNXR64144_i, EC 1.2.1.-
   H2O + fatty aldehyde + NAD(+) ⇌ 2 H(+) + NADH(2-) + a 2,3,4-saturated fatty acid  (intracellular)

435. MNXR62414_i, EC 1.2.1.3
   2 H(+) + NADH(2-) + (2-trans-6-trans)-farnesoate ⇌ (2E,6E)-farnesal + H2O + NAD(+)  (intracellular)

436. MNXR24001_i, EC 1.2.1.3
   H2O + NAD(+) + 3-dimethylsulfoniopropionaldehyde ⇌ 2 H(+) + NADH(2-) + S,S-dimethyl-beta-propiothetin  (intracellular)
   Genes: MetaCyc_GHY2_979_MONOMER or MetaCyc_GHY2_1191_MONOMER

437. MNXR22555_i, EC 1.2.1.3
   H2O + D-glyceraldehyde 3-phosphate + NAD(+) ⇌ 2 H(+) + NADH(2-) + 3-phospho-D-glycerate  (intracellular)
   Genes: MetaCyc_GHY2_979_MONOMER or MetaCyc_GHY2_1191_MONOMER

438. MNXR61936_i, EC 1.3.1.76
   2 H(+) + NADH(2-) + sirohydrochlorin ⇌ H(+) + precorrin-2(7-) + NAD(+)  (intracellular)
   Genes: MetaCyc_GHY2_2892_MONOMER

439. MNXR6043_i, EC 2.1.1.107
   S-adenosyl-L-homocysteine + precorrin-2(7-) ⇌ S-adenosyl-L-methionine + precorrin-1(8-)  (intracellular)
   Genes: MetaCyc_GHY2_598_MONOMER or MetaCyc_GHY2_3829_MONOMER

440. S-adenosyl-L-methionine:uroporphyrinogen-III C-methyltransferase (MNXR5475_i), EC 2.1.1.107
   H(+) + S-adenosyl-L-homocysteine + precorrin-1(8-) ⇌ S-adenosyl-L-methionine + uroporphyrinogen III(8-)  (intracellular)
   Genes: MetaCyc_GHY2_10_MONOMER or MetaCyc_GHY2_598_MONOMER or MetaCyc_GHY2_3829_MONOMER

441. S-adenosyl-L-methionine:tRNA 5-methylaminomethyl-2-thiouridine methyltransferase (MNXR59168_i), EC 2.1.1.61
   H(+) + S-adenosyl-L-homocysteine + tRNA containing 5-methylaminomethyl-2-thiouridylate ⇌ S-adenosyl-L-methionine + a tRNA containing 5-aminomethyl-2-thiouridine  (intracellular)
   Genes: MetaCyc_GHY2_2060_MONOMER

442. MNXR57388_i, EC 2.1.1.173
   H(+) + N2-methylguanine2445 in 23S rRNA + S-adenosyl-L-homocysteine ⇌ guanine2445 in 23S rRNA + S-adenosyl-L-methionine  (intracellular)
   Genes: MetaCyc_GHY2_1954_MONOMER

443. MNXR57392_i, EC 2.1.1.178
   H(+) + 5-methylcytosine1407 in 16S rRNA + S-adenosyl-L-homocysteine ⇌ cytosine1407 in 16S rRNA + S-adenosyl-L-methionine  (intracellular)
   Genes: MetaCyc_GHY2_1922_MONOMER

444. MNXR37816_i, EC 2.1.1.131
   H(+) + S-adenosyl-L-methionine + cobalt-precorrin-3 ⇌ S-adenosyl-L-homocysteine + cobalt-precorrin-4  (intracellular)
   Genes: MetaCyc_GHY2_354_MONOMER

445. MNXR56999_i, EC 2.1.1.34
   H(+) + a 2'-O-methylguanosine18 in tRNA + S-adenosyl-L-homocysteine ⇌ S-adenosyl-L-methionine + a guanosine18 in tRNA  (intracellular)
   Genes: MetaCyc_GHY2_114_MONOMER

446. MNXR23725_i, EC 2.1.1.64
   H(+) + S-adenosyl-L-homocysteine + ubiquinol-10 ⇌ S-adenosyl-L-methionine + 3-demethylubiquinol-10  (intracellular)
   Genes: MetaCyc_GHY2_2010_MONOMER

447. MNXR1632_i, EC 2.1.1.64
   H(+) + S-adenosyl-L-homocysteine + ubiquinol-8 ⇌ S-adenosyl-L-methionine + 3-demethylubiquinol-8  (intracellular)
   Genes: MetaCyc_GHY2_2010_MONOMER

448. MNXR23718_i, EC 2.1.1.64
   H(+) + ubiquinol-7 + S-adenosyl-L-homocysteine ⇌ S-adenosyl-L-methionine + 3-demethylubiquinol-7  (intracellular)

449. MNXR35271_i, EC 2.1.1.64
   H(+) + S-adenosyl-L-homocysteine + ubiquinol-9 ⇌ S-adenosyl-L-methionine + 3-demethylubiquinol-9  (intracellular)

450. MNXR13760_i, EC 2.1.1.64
   H(+) + S-adenosyl-L-homocysteine + ubiquinol-6 ⇌ S-adenosyl-L-methionine + 3-demethylubiquinol-6  (intracellular)
   Genes: MetaCyc_GHY2_2010_MONOMER

451. MNXR5286_i, EC 2.1.1.107
   H(+) + 2 S-adenosyl-L-homocysteine + precorrin-2(7-) ⇌ 2 S-adenosyl-L-methionine + uroporphyrinogen III(8-)  (intracellular)
   Genes: MetaCyc_GHY2_10_MONOMER or MetaCyc_GHY2_598_MONOMER or MetaCyc_GHY2_3829_MONOMER

452. MNXR57390_i, EC 2.1.1.176
   H(+) + 5-methylcytosine967 in 16S rRNA + S-adenosyl-L-homocysteine ⇌ cytosine967 in 16S rRNA + S-adenosyl-L-methionine  (intracellular)
   Genes: MetaCyc_GHY2_21_MONOMER

453. R02961 (MNXR19359_i), EC 2.1.1.72
   H(+) + DNA-6-Methyl-Amino-Purines + S-adenosyl-L-homocysteine ⇌ DNA-Adenines + S-adenosyl-L-methionine  (intracellular)
   Genes: MetaCyc_GHY2_343_MONOMER or MetaCyc_GHY2_2741_MONOMER

454. MNXR19361_i, EC 2.1.1.77
   H(+) + S-adenosyl-L-homocysteine + a protein L-β-isoaspartate α-methyl ester ⇌ S-adenosyl-L-methionine + a [protein]-L-β-isoaspartate  (intracellular)
   Genes: MetaCyc_GHY2_889_MONOMER

455. MNXR64212_i, EC 2.1.1.35
   H(+) + S-adenosyl-L-homocysteine + a tRNA containing 5-methyluridine54 ⇌ S-adenosyl-L-methionine + a tRNA uridine54  (intracellular)
   Genes: MetaCyc_GHY2_244_MONOMER or MetaCyc_GHY2_879_MONOMER

456. S-Adenosyl-L-methionine:unsaturated-phospholipid methyltransferase (cyclizing) (MNXR19362_i), EC 2.1.1.79
   H(+) + S-adenosyl-L-homocysteine + a phospholipid cyclopropane fatty acid ⇌ a phospholipid olefinic fatty acid + S-adenosyl-L-methionine  (intracellular)
   Genes: MetaCyc_GHY2_3111_MONOMER

457. MNXR24845_i, EC 2.1.1.33
   S-adenosyl-L-homocysteine + N7-methylguanine46 in tRNA ⇌ guanine46 in tRNA + S-adenosyl-L-methionine  (intracellular)
   Genes: MetaCyc_GHY2_3084_MONOMER

458. MNXR32575_i, EC 4.2.1.75
   H2O + uroporphyrinogen III(8-) ⇌ hydroxymethylbilane  (intracellular)
   Genes: MetaCyc_GHY2_3830_MONOMER

459. MNXR37222_i, EC 2.5.1.61
   4 H(+) + H2O + 4 porphobilinogen(1-) ⇌ 4 H(+) + 4 NH4(+) + hydroxymethylbilane  (intracellular)
   Genes: MetaCyc_GHY2_3831_MONOMER

460. MNXR61515_i, EC 2.3.2.13
   an alkylamine + a [protein]-L-glutamine ⇌ NH4(+) + a protein-N5-alkylglutamine  (intracellular)
   Genes: MetaCyc_GHY2_3684_MONOMER

461. MNXR24226_i
   H(+) + NH4(+) ⇌ NH4(+)  (intracellular)

462. MNXR62931_i, EC 1.4.3.19
   H(+) + 2-iminoacetate + H2O ⇌ NH4(+) + glyoxylate  (intracellular)

463. MNXR3074_i, EC 4.1.3.1
   D-threo-isocitrate(3-) ⇌ succinate(2-) + glyoxylate  (intracellular)
   Genes: MetaCyc_GHY2_2904_MONOMER

464. R02508 (MNXR15065_i), EC 2.5.1.48
   H(+) + succinate(2-) + cystathionine ⇌ L-cysteine zwitterion + O-succinyl-L-homoserinate(1-)  (intracellular)
   Genes: metB [Fbal_3513]

465. MNXR62633_i, EC 2.8.1.7
   H(+) + L-cysteine zwitterion + a sulfur acceptor ⇌ L-alanine zwitterion + S-sulfanyl-[acceptor]  (intracellular)
   Genes: MetaCyc_GHY2_2880_MONOMER or MetaCyc_GHY2_3467_MONOMER

466. MNXR49832_i, EC 2.8.1.7
   L-cysteine zwitterion + a [ThiI sulfur-carrier protein]-L-cysteine ⇌ a [ThiI sulfur-carrier protein]-S-sulfanylcysteine + L-alanine zwitterion  (intracellular)
   Genes: MetaCyc_GHY2_2880_MONOMER or MetaCyc_GHY2_3467_MONOMER

467. MNXR24016_i
   a ThiI sulfur-carrier protein + AMP + a thiocarboxy-adenylated-[ThiS-Protein] ⇌ a [ThiI sulfur-carrier protein]-S-sulfanylcysteine + a carboxy-adenylated-[ThiS sulfur-carrier protein]  (intracellular)

468. L-Cysteine:tRNA sulfurtransferase (MNXR24846_i), EC 2.8.1.4
   'activated' tRNA + L-cysteine zwitterion ⇌ tRNA containing a thionucleotide + L-serine  (intracellular)
   Genes: MetaCyc_GHY2_1978_MONOMER

469. MNXR21031_i
   (5-hydroxyindol-3-yl)acetaldehyde + L-cysteine zwitterion ⇌ 5-hydroxyindole thiazolidine carboxylate + H2O  (intracellular)

470. MNXR61980_i, EC 2.3.1.46
   CoA + O-succinyl-L-homoserinate(1-) ⇌ L-homoserine zwitterion + succinyl-CoA  (intracellular)
   Genes: MetaCyc_GHY2_1058_MONOMER

471. MNXR64187_i, EC 6.2.1.5
   ADP + phosphate + succinyl-CoA ⇌ CoA + succinate(2-) + ATP  (intracellular)
   Genes: MetaCyc_GHY2_2578_MONOMER or MetaCyc_GHY2_2579_MONOMER

472. MNXR64155_i, EC 2.8.3.5
   acetoacetate + succinyl-CoA ⇌ succinate(2-) + acetoacetyl-CoA  (intracellular)
   Genes: MetaCyc_GHY2_1033_MONOMER or MetaCyc_GHY2_1034_MONOMER

473. MNXR61851_i, EC 2.3.1.9
   CoA + acetoacetyl-CoA ⇌ 2 acetyl-CoA(4-)  (intracellular)
   Genes: MetaCyc_GHY2_1063_MONOMER

474. MNXR62028_i, EC 2.3.1.9
   CoA + 2-methylacetoacetyl-CoA(4-) ⇌ acetyl-CoA(4-) + propanoyl-CoA  (intracellular)
   Genes: MetaCyc_GHY2_1063_MONOMER

475. MNXR62077_i, EC 6.2.1.17
   diphosphate(3-) + AMP + propanoyl-CoA ⇌ CoA + ATP + propionate  (intracellular)
   Genes: MetaCyc_GHY2_1043_MONOMER

476. MNXR61478_i, EC 2.3.3.5
   H2O + oxaloacetate + propanoyl-CoA ⇌ H(+) + CoA + (2S,3S)-2-methylcitrate(3-)  (intracellular)
   Genes: MetaCyc_GHY2_3798_MONOMER

477. MNXR62627_i, EC 2.3.1.16
   CoA + 3-oxohexanoyl-CoA ⇌ acetyl-CoA(4-) + butanoyl-CoA  (intracellular)
   Genes: MetaCyc_GHY2_11_MONOMER or MetaCyc_GHY2_2750_MONOMER

478. MNXR22325_i, EC 2.3.1.16
   CoA + 3,22-dioxochol-4-en-24-oyl-CoA ⇌ acetyl-CoA(4-) + 3-oxo-23,24-bisnorchol-4-en-22-oyl-CoA  (intracellular)
   Genes: MetaCyc_GHY2_11_MONOMER or MetaCyc_GHY2_2750_MONOMER

479. MNXR61995_i, EC 2.3.1.16
   CoA + 3-oxo-fatty acyl-CoA(4-) ⇌ acetyl-CoA(4-) + a 2,3,4-saturated fatty acyl CoA  (intracellular)
   Genes: MetaCyc_GHY2_11_MONOMER or MetaCyc_GHY2_2750_MONOMER

480. MNXR63875_i, EC 6.4.1.2
   a biotinylated [BCCP dimer] + malonyl-CoA ⇌ a carboxylated-biotinylated [BCCP dimer] + acetyl-CoA(4-)  (intracellular)
   Genes: MetaCyc_GHY2_1013_MONOMER

481. MNXR63113_i, EC 2.3.1.16
   CoA + 3-oxodecanoyl-CoA ⇌ acetyl-CoA(4-) + octanoyl-CoA(4-)  (intracellular)

482. MNXR21332_i, EC 2.3.1.16
   CoA + 4-hydroxybenzoyl-acetyl-CoA ⇌ acetyl-CoA(4-) + 4-hydroxybenzoyl-CoA(4-)  (intracellular)
   Genes: MetaCyc_GHY2_11_MONOMER or MetaCyc_GHY2_2750_MONOMER

483. MNXR19372_i, EC 2.3.1.128
   CoA + a ribosomal protein-N-acetyl-L-alanine ⇌ acetyl-CoA(4-) + a ribosomal protein-L-alanine  (intracellular)
   Genes: MetaCyc_GHY2_849_MONOMER

484. MNXR20687_i
   acetoacetate + L-3-aminobutanoyl-CoA(3-) ⇌ acetyl-CoA(4-) + (5S)-5-amino-3-oxohexanoic acid zwitterion  (intracellular)

485. MNXR61623_i, EC 2.8.3.9
   acetoacetate + butanoyl-CoA ⇌ butyrate + acetoacetyl-CoA  (intracellular)
   Genes: MetaCyc_GHY2_1033_MONOMER

486. MNXR62429_i, EC 1.1.1.35
   H(+) + NADH(2-) + acetoacetyl-CoA ⇌ (S)-3-hydroxybutanoyl-CoA(4-) + NAD(+)  (intracellular)
   Genes: MetaCyc_GHY2_2749_MONOMER

487. MNXR20330_i, EC 1.3.1.9
   H(+) + NADH(2-) + a trans-2-enoyl-[acyl-carrier protein] ⇌ a 2,3,4-saturated fatty acyl-[acp] + NAD(+)  (intracellular)

488. MNXR63931_i, EC 2.3.1.51
   a 1,2-diacylglycerol-3-phosphate + holo-[acyl-carrier protein] ⇌ 1-acyl-sn-glycerol 3-phosphate + a 2,3,4-saturated fatty acyl-[acp]  (intracellular)
   Genes: MetaCyc_GHY2_3412_MONOMER

489. acyl-ACP:1-acyl-sn-glycerol-3-phosphate 2-O-acyltransferase (MNXR61131_i), EC 2.3.1.51
   a 1,2-diacylglycerol-3-phosphate + holo-[acyl-carrier protein] ⇌ 1-acyl-sn-glycerol 3-phosphate + acyl-[acyl-carrier protein]  (intracellular)
   Genes: MetaCyc_GHY2_3412_MONOMER

490. acyl-ACP:sn-glycerol-3-phosphate 1-O-acyltransferase (MNXR61130_i), EC 2.3.1.15
   sn-glycerol 3-phosphate(2-) + acyl-[acyl-carrier protein] ⇌ 1-acyl-sn-glycerol 3-phosphate + holo-[acyl-carrier protein]  (intracellular)
   Genes: MetaCyc_GHY2_187_MONOMER

491. MNXR38007_i, EC 2.3.1.51
   1-palmitoyl-sn-glycerol 3-phosphate + a palmitoyl-[acp] ⇌ dipalmitoyl phosphatidate + holo-[acyl-carrier protein]  (intracellular)
   Genes: MetaCyc_GHY2_3412_MONOMER

492. MNXR37887_i, EC 3.1.2.14
   H2O + a palmitoyl-[acp] ⇌ H(+) + palmitate + holo-[acyl-carrier protein]  (intracellular)

493. MNXR63775_i, EC 3.1.2.14
   H2O + a stearoyl-[acp] ⇌ H(+) + stearate + holo-[acyl-carrier protein]  (intracellular)

494. MNXR37224_i, EC 2.3.1.-
   (KDO)2-(palmitoleoyl)-lipid IVA + holo-[acyl-carrier protein] ⇌ a palmitoleoyl-[acp] + (KDO)2-lipid IVA  (intracellular)

495. MNXR20971_i, EC 1.3.1.10
   H(+) + a trans-Δ3-cis-Δ9-hexadecenoyl-[acp] + NADPH ⇌ NADP(+) + a palmitoleoyl-[acp]  (intracellular)

496. RXN-14050
   1-pyrroline-3-hydroxy-5-carboxylate + NADP(+) + 2 H2O ⇌ NADPH + H(+) + 4-hydroxy-L-glutamate: C5H8NO5  (intracellular)
   Genes: MetaCyc_GHY2_576_MONOMER

497. S-(hydroxymethyl)glutathione:NADP+ oxidoreductase (MNXR8605_i), EC 1.1.1.284
   H(+) + NADPH + S-formylglutathionate(1-) ⇌ S-(hydroxymethyl)glutathione(1-) + NADP(+)  (intracellular)
   Genes: MetaCyc_GHY2_615_MONOMER or MetaCyc_GHY2_2123_MONOMER

498. (6E)-8-oxogeraniol:NADP+ oxidoreductase (MNXR19113_i), EC 1.1.1.-, 1.1.1.324
   H(+) + (6E)-8-oxogeranial + NADPH ⇌ (6E)-8-oxogeraniol + NADP(+)  (intracellular)

499. (6E)-8-hydroxygeranial:NADP+ oxidoreductase (MNXR19111_i), EC 1.1.1.-, 1.1.1.324
   H(+) + (6E)-8-oxogeranial + NADPH ⇌ (6E)-8-hydroxygeranial + NADP(+)  (intracellular)

500. NADPH:quinone oxidoreductase (MNXR60400_i), EC 1.6.5.10, 1.6.5.2
   H(+) + a quinone + NADPH ⇌ a quinol + NADP(+)  (intracellular)
   Genes: MetaCyc_GHY2_566_MONOMER or MetaCyc_GHY2_594_MONOMER

501. MNXR62581_i, EC 1.6.5.2
   H(+) + plastoquinone-9 + NADPH ⇌ plastoquinol-9 + NADP(+)  (intracellular)

502. MNXR5632_i, EC 1.1.1.-, 1.1.1.42
   H(+) + oxalatosuccinate(3-) + NADPH ⇌ D-threo-isocitrate(3-) + NADP(+)  (intracellular)
   Genes: MetaCyc_GHY2_2056_MONOMER or MetaCyc_GHY2_2057_MONOMER

503. MNXR444_i, EC 4.2.1.3
   H2O + cis-aconitate(3-) ⇌ D-threo-isocitrate(3-)  (intracellular)
   Genes: MetaCyc_GHY2_395_MONOMER or MetaCyc_GHY2_3799_MONOMER

504. RXN-14047
   citrate ⇌ D-threo-isocitrate(3-)  (intracellular)
   Genes: MetaCyc_GHY2_395_MONOMER or MetaCyc_GHY2_3799_MONOMER

505. MNXR20331_i, EC 1.3.1.10
   H(+) + a trans-2-enoyl-[acyl-carrier protein] + NADPH ⇌ NADP(+) + a 2,3,4-saturated fatty acyl-[acp]  (intracellular)

506. MNXR36837_i, EC 2.3.1.41
   CO(2) + a 3-oxoacyl-[acp] + holo-[acyl-carrier protein] ⇌ a 2,3,4-saturated fatty acyl-[acp] + a malonyl-[acp]  (intracellular)
   Genes: MetaCyc_GHY2_1440_MONOMER or MetaCyc_GHY2_1444_MONOMER or MetaCyc_GHY2_2734_MONOMER

507. MNXR37883_i, EC 2.3.1.41
   CO(2) + a 3-oxo-dodecanoyl-[acp] + holo-[acyl-carrier protein] ⇌ a decanoyl-[acp] + a malonyl-[acp]  (intracellular)
   Genes: MetaCyc_GHY2_1440_MONOMER or MetaCyc_GHY2_1444_MONOMER or MetaCyc_GHY2_2734_MONOMER

508. MNXR23951_i, EC 1.3.1.9
   H(+) + NADH(2-) + a trans-Δ2-decenoyl-[acp] ⇌ a decanoyl-[acp] + NAD(+)  (intracellular)

509. MNXR63795_i, EC 2.3.1.41
   H(+) + a decanoyl-[acp] + malonyl-CoA ⇌ CoA + CO(2) + a 3-oxo-dodecanoyl-[acp]  (intracellular)
   Genes: MetaCyc_GHY2_1440_MONOMER or MetaCyc_GHY2_1444_MONOMER or MetaCyc_GHY2_2734_MONOMER

510. MNXR22552_i, EC 1.1.1.-
   NADH(2-) + CO(2) + D-ribulose 5-phosphate(2-) ⇌ 6-phosphonatooxy-D-gluconate + NAD(+)  (intracellular)

511. MNXR23954_i, EC 1.3.1.9
   H(+) + NADH(2-) + a trans hexadecenoyl-[acp] ⇌ a palmitoyl-[acp] + NAD(+)  (intracellular)

512. RXN3O-1803
   a palmitoyl-[acp] + a malonyl-[acp] ⇌ a 3-oxo-stearoyl-[acp] + CO(2) + holo-[acyl-carrier protein]  (intracellular)
   Genes: MetaCyc_GHY2_1440_MONOMER or MetaCyc_GHY2_1444_MONOMER or MetaCyc_GHY2_2734_MONOMER

513. MNXR63788_i, EC 2.3.1.41
   H(+) + a palmitoyl-[acp] + malonyl-CoA ⇌ a 3-oxo-stearoyl-[acp] + CoA + CO(2)  (intracellular)
   Genes: MetaCyc_GHY2_1440_MONOMER or MetaCyc_GHY2_1444_MONOMER or MetaCyc_GHY2_2734_MONOMER

514. MNXR23932_i, EC 1.1.1.100
   H(+) + a 3-oxo-stearoyl-[acp] + NADPH ⇌ a (R)-3-hydroxystearoyl-[acp] + NADP(+)  (intracellular)
   Genes: MetaCyc_GHY2_1442_MONOMER or MetaCyc_GHY2_3664_MONOMER

515. MNXR23933_i, EC 4.2.1.59
   a trans-octadec-2-enoyl-[acp] + H2O ⇌ a (R)-3-hydroxystearoyl-[acp]  (intracellular)
   Genes: MetaCyc_GHY2_1008_MONOMER

516. MNXR22990_i, EC 1.3.1.34
   H(+) + NADPH + a trans-2,trans-4-dienoyl-CoA ⇌ a trans-2-enoyl-CoA + NADP(+)  (intracellular)
   Genes: MetaCyc_GHY2_2016_MONOMER

517. MNXR20332_i, EC 5.3.3.8
   a cis-3-enoyl-CoA ⇌ a trans-2-enoyl-CoA  (intracellular)
   Genes: MetaCyc_GHY2_2749_MONOMER

518. MNXR20333_i, EC 4.2.1.17, 4.2.1.74
   H2O + a trans-2-enoyl-CoA ⇌ a (3S)-3-hydroxyacyl-CoA  (intracellular)
   Genes: MetaCyc_GHY2_1067_MONOMER or MetaCyc_GHY2_3407_MONOMER or MetaCyc_GHY2_1066_MONOMER or MetaCyc_GHY2_3425_MONOMER

519. MNXR20609_i, EC 5.1.2.3
   a (3R)-3-hydroxyacyl-CoA ⇌ a (3S)-3-hydroxyacyl-CoA  (intracellular)
   Genes: MetaCyc_GHY2_12_MONOMER

520. MNXR61444_i, EC 1.1.1.211, 1.1.1.35
   H(+) + NADH(2-) + 3-oxo-fatty acyl-CoA(4-) ⇌ a (3S)-3-hydroxyacyl-CoA + NAD(+)  (intracellular)
   Genes: MetaCyc_GHY2_2749_MONOMER

521. MNXR23952_i, EC 1.3.1.9
   H(+) + NADH(2-) + a trans dodec-2-enoyl-[acp] ⇌ a dodecanoyl-[acp] + NAD(+)  (intracellular)

522. MNXR63796_i, EC 2.3.1.41
   H(+) + a dodecanoyl-[acp] + malonyl-CoA ⇌ CoA + CO(2) + a 3-oxo-myristoyl-[acp]  (intracellular)
   Genes: MetaCyc_GHY2_1440_MONOMER or MetaCyc_GHY2_1444_MONOMER or MetaCyc_GHY2_2734_MONOMER

523. MNXR63792_i, EC 2.3.1.41
   H(+) + a butyryl-[acp] + malonyl-CoA ⇌ CoA + CO(2) + a 3-oxo-hexanoyl-[acp]  (intracellular)
   Genes: MetaCyc_GHY2_1440_MONOMER or MetaCyc_GHY2_1444_MONOMER or MetaCyc_GHY2_2734_MONOMER

524. MNXR37880_i, EC 2.3.1.41
   CO(2) + a 3-oxo-hexanoyl-[acp] + holo-[acyl-carrier protein] ⇌ a butyryl-[acp] + a malonyl-[acp]  (intracellular)
   Genes: MetaCyc_GHY2_1440_MONOMER or MetaCyc_GHY2_1444_MONOMER or MetaCyc_GHY2_2734_MONOMER

525. MNXR23948_i, EC 1.3.1.9
   H(+) + NADH(2-) + a crotonyl-[acp] ⇌ a butyryl-[acp] + NAD(+)  (intracellular)

526. MNXR23949_i, EC 1.3.1.9
   H(+) + NADH(2-) + a trans hex-2-enoyl-[acp] ⇌ a hexanoyl-[acp] + NAD(+)  (intracellular)

527. MNXR63793_i, EC 2.3.1.41
   H(+) + a hexanoyl-[acp] + malonyl-CoA ⇌ CoA + CO(2) + a 3-oxo-octanoyl-[acp]  (intracellular)
   Genes: MetaCyc_GHY2_1440_MONOMER or MetaCyc_GHY2_1444_MONOMER or MetaCyc_GHY2_2734_MONOMER

528. MNXR64018_i, EC 2.3.1.41
   a cis-delta19-C38:1-[acp] + a malonyl-[acp] ⇌ a cis-delta21-3-oxo-C40:1-[acp] + CO(2) + holo-[acyl-carrier protein]  (intracellular)
   Genes: MetaCyc_GHY2_1440_MONOMER or MetaCyc_GHY2_1444_MONOMER or MetaCyc_GHY2_2734_MONOMER

529. MNXR64033_i, EC 2.3.1.41
   a cis-delta7-C26:1-[acp] + a malonyl-[acp] ⇌ a cis-delta9-3-oxo-C28:1-[acp] + CO(2) + holo-[acyl-carrier protein]  (intracellular)
   Genes: MetaCyc_GHY2_1440_MONOMER or MetaCyc_GHY2_1444_MONOMER or MetaCyc_GHY2_2734_MONOMER